Path2Models BMID000000140423: Reactions with no subsystem (part 4 of 7)
Organism: Pseudomonas putida (strain GB-1)
903 reactions and 764 genes.

376. MNXR36846_i, EC 3.1.11.2
   DNA ⇌ DNA + a nucleoside monophosphate  (intracellular)
   Genes: MetaCyc_GIXB_2949_MONOMER

377. 5'-ribonucleotide phosphohydrolase, EC 3.1.3.31, 3.1.3.5
   H2O + a nucleoside monophosphate ⇌ ribonucleoside + phosphate  (intracellular)
   Genes: MetaCyc_GIXB_2075_MONOMER

378. 3'-Ribonucleotide phosphohydrolase, EC 3.1.3.31, 3.1.3.6
   H2O + nucleoside 3'-phosphate ⇌ ribonucleoside + phosphate  (intracellular)
   Genes: MetaCyc_GIXB_1205_MONOMER

379. MNXR38002_i, EC 3.1.13.5
   a tRNA precursor with a short 3' extension ⇌ an uncharged tRNA + a nucleoside monophosphate  (intracellular)
   Genes: MetaCyc_GIXB_4191_MONOMER

380. MNXR24308_i, EC 3.1.26.5
   a tRNA precursor with a 5' extension ⇌ a single-stranded RNA + an uncharged tRNA  (intracellular)
   Genes: MetaCyc_GIXB_1_MONOMER or MetaCyc_GIXB_975_MONOMER or MetaCyc_GIXB_1521_MONOMER or MetaCyc_GIXB_4404_MONOMER

381. MNXR19663_i, EC 3.1.26.3
   RNase III mRNA processing substrate ⇌ RNase III processing product mRNA + 2 a single-stranded RNA  (intracellular)
   Genes: MetaCyc_GIXB_975_MONOMER or MetaCyc_GIXB_1521_MONOMER or MetaCyc_GIXB_4404_MONOMER or MetaCyc_GIXB_48_MONOMER or MetaCyc_GIXB_4451_MONOMER

382. MNXR19661_i, EC 3.1.26.12
   RNase E degradation substrate mRNA ⇌ a single-stranded RNA  (intracellular)
   Genes: MetaCyc_GIXB_975_MONOMER or MetaCyc_GIXB_1521_MONOMER or MetaCyc_GIXB_4404_MONOMER

383. MNXR24321_i, EC 3.1.26.12
   RNase E mRNA processing substrate ⇌ RNase E processing product mRNA + a single-stranded RNA  (intracellular)
   Genes: MetaCyc_GIXB_975_MONOMER or MetaCyc_GIXB_1521_MONOMER or MetaCyc_GIXB_4404_MONOMER

384. MNXR19665_i, EC 3.1.26.5
   a tRNA precursor with a 5' extension and a short 3' extension ⇌ a single-stranded RNA + a tRNA precursor with a short 3' extension  (intracellular)
   Genes: MetaCyc_GIXB_1_MONOMER or MetaCyc_GIXB_975_MONOMER or MetaCyc_GIXB_1521_MONOMER or MetaCyc_GIXB_4404_MONOMER

385. MNXR24322_i, EC 3.1.26.12
   5S rRNA + 2 a single-stranded RNA ⇌ 9S rRNA  (intracellular)
   Genes: MetaCyc_GIXB_975_MONOMER or MetaCyc_GIXB_1521_MONOMER or MetaCyc_GIXB_4404_MONOMER

386. MNXR24323_i, EC 3.1.26.12
   RNase G degradation substrate mRNA ⇌ 2 a single-stranded RNA  (intracellular)
   Genes: MetaCyc_GIXB_975_MONOMER or MetaCyc_GIXB_1521_MONOMER or MetaCyc_GIXB_4404_MONOMER

387. MNXR38000_i, EC 2.7.7.56
   ribonucleoside diphosphate + an uncharged tRNA ⇌ a tRNA precursor with a short 3' extension + phosphate  (intracellular)
   Genes: MetaCyc_GIXB_435_MONOMER or MetaCyc_GIXB_5427_MONOMER

388. MNXR61640_i, EC 3.1.13.5
   a nucleoside monophosphate + polynucleotide ⇌ a tRNA precursor  (intracellular)
   Genes: MetaCyc_GIXB_4191_MONOMER

389. MNXR61653_i, EC 3.1.26.11
   H2O + a tRNA precursor ⇌ mature tRNA + a single-stranded oligoribonucleotide  (intracellular)
   Genes: MetaCyc_GIXB_3696_MONOMER

390. MNXR38001_i, EC 3.1.13.5
   a tRNA precursor with a 5' extension and a short 3' extension ⇌ a tRNA precursor with a 5' extension + a nucleoside monophosphate  (intracellular)
   Genes: MetaCyc_GIXB_4191_MONOMER

391. MNXR37999_i, EC 2.7.7.56
   ribonucleoside diphosphate + a tRNA precursor with a 5' extension ⇌ a tRNA precursor with a 5' extension and a short 3' extension + phosphate  (intracellular)
   Genes: MetaCyc_GIXB_435_MONOMER or MetaCyc_GIXB_5427_MONOMER

392. MNXR24313_i, EC 3.1.26.12
   a polycistronic tRNA precursor ⇌ a tRNA precursor with a 5' extension and a short 3' extension + a polycistronic tRNA precursor  (intracellular)
   Genes: MetaCyc_GIXB_975_MONOMER or MetaCyc_GIXB_1521_MONOMER or MetaCyc_GIXB_4404_MONOMER

393. MNXR37998_i, EC 3.1.13.1
   a tRNA precursor with a 5' extension and a long 3' trailer ⇌ a tRNA precursor with a 5' extension and a short 3' extension + a nucleoside monophosphate  (intracellular)
   Genes: MetaCyc_GIXB_975_MONOMER or MetaCyc_GIXB_1521_MONOMER or MetaCyc_GIXB_4404_MONOMER or MetaCyc_GIXB_5019_MONOMER

394. MNXR61655_i, EC 3.1.26.4
   H2O + a RNA-DNA hybrid ⇌ DNA + a nucleoside monophosphate  (intracellular)
   Genes: MetaCyc_GIXB_1191_MONOMER or MetaCyc_GIXB_3777_MONOMER

395. MNXR37944_i, EC 3.1.13.1
   a tRNA precursor with a 5' extension and a long 3' trailer ⇌ a tRNA precursor with a 5' extension + a nucleoside monophosphate  (intracellular)
   Genes: MetaCyc_GIXB_5019_MONOMER

396. MNXR38004_i, EC 3.1.13.1
   a nucleoside monophosphate ⇌ mutated tRNA  (intracellular)
   Genes: MetaCyc_GIXB_5019_MONOMER

397. MNXR36848_i, EC 3.1.13.1
   a nucleoside monophosphate ⇌ RNase II degradation substrate mRNA  (intracellular)
   Genes: MetaCyc_GIXB_975_MONOMER or MetaCyc_GIXB_1521_MONOMER or MetaCyc_GIXB_4404_MONOMER or MetaCyc_GIXB_5019_MONOMER

398. MNXR62054_i, EC 3.6.1.9
   H2O + a dinucleotide (nucleic acid) ⇌ 2 H(+) + 2 a nucleoside monophosphate  (intracellular)
   Genes: MetaCyc_GIXB_1352_MONOMER

399. MNXR61639_i, EC 3.1.13.3
   H2O + oligonucleotide ⇌ a nucleoside monophosphate  (intracellular)
   Genes: MetaCyc_GIXB_5039_MONOMER

400. MNXR61637_i, EC 3.1.11.6
   H2O + single-stranded DNA ⇌ a single-stranded oligodeoxyribonucleotide + a nucleoside monophosphate  (intracellular)
   Genes: MetaCyc_GIXB_591_MONOMER or MetaCyc_GIXB_1056_MONOMER

401. MNXR36946_i, EC 3.6.1.19
   H2O + ribonucleoside triphosphate ⇌ H(+) + diphosphate(3-) + a nucleoside monophosphate  (intracellular)
   Genes: MetaCyc_GIXB_1289_MONOMER

402. MNXR61634_i, EC 3.1.11.1
   H2O + DNA ⇌ DNA + a nucleoside monophosphate  (intracellular)
   Genes: MetaCyc_GIXB_4527_MONOMER

403. MNXR61938_i, EC 6.5.1.2
   DNA + NAD(+) + (deoxynucleotides)(m) ⇌ AMP + beta-nicotinamide D-ribonucleotide + (deoxynucleotides)(m)  (intracellular)
   Genes: MetaCyc_GIXB_3902_MONOMER or MetaCyc_GIXB_5102_MONOMER

404. MNXR36914_i, EC 3.2.2.23
   DNA + 2,6-diamino-5-formamido-4-hydroxypyrimidine ⇌ a DNA containing ring-opened 7-methylguanine + H2O  (intracellular)
   Genes: MetaCyc_GIXB_5260_MONOMER

405. MNXR61738_i, EC 3.2.2.21
   DNA + an alkylated nucleobase ⇌ an alkylated DNA + H2O  (intracellular)
   Genes: MetaCyc_GIXB_4948_MONOMER or MetaCyc_GIXB_768_MONOMER

406. MNXR55353_i, EC 6.2.1.3
   diphosphate(3-) + (Z)-15-tetracosenoyl-CoA + AMP ⇌ CoA + ATP + nervonate  (intracellular)
   Genes: MetaCyc_GIXB_835_MONOMER or MetaCyc_GIXB_2242_MONOMER or MetaCyc_GIXB_2429_MONOMER or MetaCyc_GIXB_2539_MONOMER or MetaCyc_GIXB_2864_MONOMER or MetaCyc_GIXB_4126_MONOMER or MetaCyc_GIXB_4127_MONOMER

407. RXN66-484
   pristanate + CoA + ATP ⇌ pristanoyl-CoA + diphosphate(3-) + AMP  (intracellular)
   Genes: MetaCyc_GIXB_835_MONOMER or MetaCyc_GIXB_2242_MONOMER or MetaCyc_GIXB_2429_MONOMER or MetaCyc_GIXB_2539_MONOMER or MetaCyc_GIXB_2864_MONOMER or MetaCyc_GIXB_4126_MONOMER or MetaCyc_GIXB_4127_MONOMER

408. RXN66-480
   phytenate: C20H37O2 + ATP + CoA ⇌ phytenoyl-CoA: C41H68N7O17P3S + AMP + diphosphate(3-)  (intracellular)
   Genes: MetaCyc_GIXB_835_MONOMER or MetaCyc_GIXB_2242_MONOMER or MetaCyc_GIXB_2429_MONOMER or MetaCyc_GIXB_2539_MONOMER or MetaCyc_GIXB_2864_MONOMER or MetaCyc_GIXB_4126_MONOMER or MetaCyc_GIXB_4127_MONOMER

409. MNXR2041_i, EC 6.2.1.2, 6.2.1.3
   diphosphate(3-) + AMP + octanoyl-CoA(4-) ⇌ CoA + ATP + octanoate  (intracellular)
   Genes: MetaCyc_GIXB_835_MONOMER or MetaCyc_GIXB_2242_MONOMER or MetaCyc_GIXB_2429_MONOMER or MetaCyc_GIXB_2539_MONOMER or MetaCyc_GIXB_2864_MONOMER or MetaCyc_GIXB_4126_MONOMER or MetaCyc_GIXB_4127_MONOMER

410. MNXR63877_i
   ATP + octanoate + lipoylprotein ⇌ diphosphate(3-) + AMP + a [lipoyl-carrier protein] N6-octanoyl-L-lysine  (intracellular)

411. MNXR63989_i, EC 2.3.1.181
   an octanoyl-[acp] + lipoylprotein ⇌ a [lipoyl-carrier protein] N6-octanoyl-L-lysine + holo-[acyl-carrier protein]  (intracellular)
   Genes: MetaCyc_GIXB_4937_MONOMER

412. MNXR63990_i, EC 2.8.1.8
   2 5'-deoxyadenosine + 2 L-methionine zwitterion + a [lipoyl-carrier protein] N6-lipoyl-L-lysine ⇌ 2 S-adenosyl-L-methionine + a [lipoyl-carrier protein] N6-octanoyl-L-lysine + 2 hydrogen sulfide  (intracellular)
   Genes: MetaCyc_GIXB_3149_MONOMER or MetaCyc_GIXB_4936_MONOMER

413. MNXR49860_i, EC 2.8.1.-
   H(+) + S-adenosyl-L-homocysteine + 5'-deoxyadenosine + L-methionine zwitterion + an unsulfurated sulfur acceptor + 2-methylthio-N-6-isopentyl adenosine-37 tRNA ⇌ 2 S-adenosyl-L-methionine + N-6-isopentyl adenosine-37 tRNA + S-sulfanyl-[acceptor]  (intracellular)
   Genes: MetaCyc_GIXB_3826_MONOMER

414. MNXR49618_i
   an L-cysteine desulfurase + S-sulfanyl-[acceptor] ⇌ an [L-cysteine desulfurase]-S-sulfanyl-L-cysteine + a sulfur acceptor  (intracellular)
   Genes: MetaCyc_GIXB_916_MONOMER

415. MNXR22265_i
   AMP + an L-cysteine desulfurase + a thiocarboxy-adenylated-[ThiS-Protein] ⇌ an [L-cysteine desulfurase]-S-sulfanyl-L-cysteine + a carboxy-adenylated-[ThiS sulfur-carrier protein]  (intracellular)

416. MNXR22178_i, EC 2.8.1.11
   a carboxy-adenylated small subunit of molybdopterin synthase + an [L-cysteine desulfurase]-S-sulfanyl-L-cysteine ⇌ a thiocarboxylated small subunit of molybdopterin synthase + AMP + an L-cysteine desulfurase  (intracellular)

417. MNXR63500_i, EC 2.8.1.12
   2 a small subunit of molybdopterin synthase + molybdopterin(3-) ⇌ 2 a thiocarboxylated small subunit of molybdopterin synthase + precursor Z + H2O  (intracellular)
   Genes: MetaCyc_GIXB_4633_MONOMER

418. MNXR9544_i, EC 4.1.99.18
   diphosphate(3-) + precursor Z ⇌ GTP  (intracellular)
   Genes: MetaCyc_GIXB_4197_MONOMER

419. MNXR24160_i, EC 2.8.1.7
   L-cysteine zwitterion + an L-cysteine desulfurase ⇌ L-alanine zwitterion + an [L-cysteine desulfurase]-S-sulfanyl-L-cysteine  (intracellular)
   Genes: MetaCyc_GIXB_916_MONOMER

420. MNXR49832_i, EC 2.8.1.7
   L-cysteine zwitterion + a [ThiI sulfur-carrier protein]-L-cysteine ⇌ a [ThiI sulfur-carrier protein]-S-sulfanylcysteine + L-alanine zwitterion  (intracellular)
   Genes: MetaCyc_GIXB_916_MONOMER

421. MNXR24016_i
   a ThiI sulfur-carrier protein + AMP + a thiocarboxy-adenylated-[ThiS-Protein] ⇌ a [ThiI sulfur-carrier protein]-S-sulfanylcysteine + a carboxy-adenylated-[ThiS sulfur-carrier protein]  (intracellular)

422. MNXR62633_i, EC 2.8.1.7
   H(+) + L-cysteine zwitterion + a sulfur acceptor ⇌ L-alanine zwitterion + S-sulfanyl-[acceptor]  (intracellular)
   Genes: MetaCyc_GIXB_916_MONOMER

423. MNXR49040_i, EC 2.8.1.6
   H(+) + biotin + 2 5'-deoxyadenosine + 2 L-methionine zwitterion + an unsulfurated sulfur acceptor ⇌ dethiobiotin(1-) + 2 S-adenosyl-L-methionine + S-sulfanyl-[acceptor]  (intracellular)
   Genes: MetaCyc_GIXB_401_MONOMER

424. MNXR710_i, EC 2.1.1.163
   H(+) + S-adenosyl-L-homocysteine + menaquinol-8 ⇌ S-adenosyl-L-methionine + 2-demethylmenaquinol-8  (intracellular)
   Genes: MetaCyc_GIXB_5146_MONOMER

425. S-adenosyl-L-methionine:(E)-prop-1-ene-1,2,3-tricarboxylate 2'-O-methyltransferase, EC 2.1.1.144
   trans-aconitate(3-) + S-adenosyl-L-methionine ⇌ S-adenosyl-L-homocysteine + (2E)-3-(methoxycarbonyl)pent-2-enedioate(2-)  (intracellular)
   Genes: MetaCyc_GIXB_3427_MONOMER

426. MNXR24116_i
   H(+) + S-adenosyl-L-homocysteine + a [protein]-N5-methyl-L-glutamine ⇌ S-adenosyl-L-methionine + a [protein]-L-glutamine  (intracellular)
   Genes: MetaCyc_GIXB_805_MONOMER

427. MNXR57399_i, EC 2.1.1.189
   H(+) + 5-methyluracil747 in 23S rRNA + S-adenosyl-L-homocysteine ⇌ uracil747 in 23S rRNA + S-adenosyl-L-methionine  (intracellular)
   Genes: MetaCyc_GIXB_1287_MONOMER

428. MNXR9218_i, EC 2.1.1.195
   2 H(+) + S-adenosyl-L-homocysteine + cobalt-precorrin-6A ⇌ S-adenosyl-L-methionine + cobalt-precorrin-5B  (intracellular)
   Genes: MetaCyc_GIXB_4970_MONOMER

429. MNXR9226_i, EC 3.7.1.12
   H2O + cobalt-precorrin-5A ⇌ H(+) + cobalt-precorrin-5B + acetaldehyde  (intracellular)

430. acetyl-CoA:acetoin O-acetyltransferase, EC 2.3.1.190
   H(+) + NADH(2-) + acetyl-CoA(4-) + acetaldehyde ⇌ CoA + acetoin + NAD(+)  (intracellular)

431. MNXR61473_i, EC 1.8.1.4
   H(+) + NADH(2-) + a [lipoyl-carrier protein] N6-lipoyl-L-lysine ⇌ a [lipoyl-carrier protein] N6-dihydrolipoyl-L-lysine + NAD(+)  (intracellular)
   Genes: MetaCyc_GIXB_3821_MONOMER or MetaCyc_GIXB_4029_MONOMER or MetaCyc_GIXB_5501_MONOMER

432. MNXR22917_i, EC 1.8.1.4
   H(+) + NADH(2-) + a [2-oxoglutarate dehydrogenase E2 protein] N6-lipoyl-L-lysine ⇌ a [2-oxoglutarate dehydrogenase E2 protein] N6-dihydrolipoyl-L-lysine + NAD(+)  (intracellular)

433. MNXR63852_i, EC 2.3.1.61
   H(+) + a [2-oxoglutarate dehydrogenase E2 protein] N6-dihydrolipoyl-L-lysine + succinyl-CoA ⇌ CoA + a [2-oxoglutarate dehydrogenase E2 protein] N6-S-succinyldihydrolipoyl-L-lysine  (intracellular)
   Genes: MetaCyc_GIXB_3822_MONOMER or MetaCyc_GIXB_375_MONOMER

434. MNXR19607_i, EC 1.2.4.2
   2 H(+) + a [2-oxoglutarate dehydrogenase E2 protein] N6-lipoyl-L-lysine + 2-oxoglutarate ⇌ a [2-oxoglutarate dehydrogenase E2 protein] N6-S-succinyldihydrolipoyl-L-lysine + CO(2)  (intracellular)
   Genes: MetaCyc_GIXB_3209_MONOMER or MetaCyc_GIXB_3823_MONOMER

435. MNXR55115_i, EC 3.5.1.6
   H(+) + H(+) + 3-ureido-isobutyrate + H2O ⇌ CO(2) + NH4(+) + (R)-3-aminoisobutyric acid zwitterion  (intracellular)
   Genes: MetaCyc_GIXB_4702_MONOMER

436. MNXR63793_i, EC 2.3.1.41
   H(+) + a hexanoyl-[acp] + malonyl-CoA ⇌ CoA + CO(2) + a 3-oxo-octanoyl-[acp]  (intracellular)
   Genes: MetaCyc_GIXB_4004_MONOMER or MetaCyc_GIXB_4122_MONOMER

437. MNXR63219_i
   H(+) + a 2(R)-hydroperoxy fatty acid ⇌ CO(2) + H2O + fatty aldehyde  (intracellular)

438. MNXR64148_i, EC 1.2.1.-
   H2O + fatty aldehyde + NAD(+) ⇌ 2 H(+) + NADH(2-) + a straight chain 2,3,4-saturated fatty acid  (intracellular)
   Genes: MetaCyc_GIXB_2534_MONOMER

439. MNXR64149_i, EC 6.2.1.-
   diphosphate(3-) + AMP + a straight chain 2,3,4-saturated fatty acyl CoA ⇌ CoA + ATP + a straight chain 2,3,4-saturated fatty acid  (intracellular)
   Genes: MetaCyc_GIXB_835_MONOMER or MetaCyc_GIXB_2242_MONOMER or MetaCyc_GIXB_2429_MONOMER or MetaCyc_GIXB_2539_MONOMER or MetaCyc_GIXB_2864_MONOMER or MetaCyc_GIXB_4126_MONOMER or MetaCyc_GIXB_4127_MONOMER

440. MNXR22348_i
   NADH(2-) + H2O ⇌ (6S)-6beta-hydroxy-1,4,5,6-tetrahydronicotinamide adenine dinucleotide  (intracellular)

441. MNXR24110_i, EC 1.8.1.4
   H(+) + NADH(2-) + a [pyruvate dehydrogenase E2 protein] N6-lipoyl-L-lysine ⇌ a [pyruvate dehydrogenase E2 protein] N6-dihydrolipoyl-L-lysine + NAD(+)  (intracellular)

442. MNXR24111_i, EC 2.3.1.12
   CoA + a [pyruvate dehydrogenase E2 protein] N6-S-acetyldihydrolipoyl-L-lysine ⇌ a [pyruvate dehydrogenase E2 protein] N6-dihydrolipoyl-L-lysine + acetyl-CoA(4-)  (intracellular)

443. MNXR62625_i, EC 2.3.1.9
   CoA + β-ketovaleryl-CoA ⇌ acetyl-CoA(4-) + propanoyl-CoA  (intracellular)
   Genes: MetaCyc_GIXB_644_MONOMER or MetaCyc_GIXB_1892_MONOMER or MetaCyc_GIXB_2209_MONOMER or MetaCyc_GIXB_4707_MONOMER

444. MNXR61478_i, EC 2.3.3.5
   H2O + oxaloacetate + propanoyl-CoA ⇌ H(+) + CoA + (2S,3S)-2-methylcitrate(3-)  (intracellular)
   Genes: MetaCyc_GIXB_1996_MONOMER

445. MNXR33677_i, EC 4.2.1.79
   (Z)-but-2-ene-1,2,3-tricarboxylate + H2O ⇌ (2S,3S)-2-methylcitrate(3-)  (intracellular)
   Genes: MetaCyc_GIXB_1999_MONOMER

446. MNXR62077_i, EC 6.2.1.17
   diphosphate(3-) + AMP + propanoyl-CoA ⇌ CoA + ATP + propionate  (intracellular)
   Genes: MetaCyc_GIXB_4782_MONOMER

447. MNXR62028_i, EC 2.3.1.9
   CoA + 2-methylacetoacetyl-CoA(4-) ⇌ acetyl-CoA(4-) + propanoyl-CoA  (intracellular)
   Genes: MetaCyc_GIXB_644_MONOMER or MetaCyc_GIXB_1892_MONOMER or MetaCyc_GIXB_2209_MONOMER or MetaCyc_GIXB_4707_MONOMER

448. MNXR62331_i, EC 1.2.1.27
   H(+) + NADH(2-) + bicarbonate + propanoyl-CoA ⇌ CoA + H2O + NAD(+) + (S)-methylmalonate semialdehyde  (intracellular)

449. RXN-14056
   (R)-methylmalonate-semialdehyde ⇌ (S)-methylmalonate semialdehyde  (intracellular)

450. MNXR22918_i, EC 1.8.1.4
   H(+) + NADH(2-) + an [apo BCAA dehydrogenase E2 protein] N6-lipoyl-L-lysine ⇌ an [apo BCAA dehydrogenase E2 protein] N6-dihydrolipoyl-L-lysine + NAD(+)  (intracellular)

451. MNXR19382_i, EC 2.3.1.168
   isobutyryl-CoA + an [apo BCAA dehydrogenase E2 protein] N6-dihydrolipoyl-L-lysine ⇌ an [apo BCAA dehydrogenase E2 protein] N6-S-[2-methylpropanoyl]dihydrolipoyl-L-lysine + CoA  (intracellular)

452. MNXR61463_i, EC 1.2.4.4
   H(+) + 3-methyl-2-oxobutanoate + an [apo BCAA dehydrogenase E2 protein] N6-lipoyl-L-lysine ⇌ an [apo BCAA dehydrogenase E2 protein] N6-S-[2-methylpropanoyl]dihydrolipoyl-L-lysine + CO(2)  (intracellular)
   Genes: MetaCyc_GIXB_4026_MONOMER

453. MNXR11510_i, EC 6.3.4.6
   2 H(+) + urea-1-carboxylate + ADP + phosphate ⇌ urea + CO(2) + H2O + ATP  (intracellular)
   Genes: MetaCyc_GIXB_4166_MONOMER

454. MNXR62060_i, EC 1.14.11.16
   CO(2) + succinate(2-) + peptide-3-hydroxy-L-aspartate ⇌ a [protein]-L-aspartate + 2-oxoglutarate + dioxygen  (intracellular)
   Genes: MetaCyc_GIXB_2123_MONOMER or MetaCyc_GIXB_4161_MONOMER

455. 2-oxoglutarate:oxygen oxidoreductase (decarboxylating, ethylene-forming), EC 1.13.12.19
   2 H(+) + 2-oxoglutarate + dioxygen ⇌ 3 CO(2) + H2O + ethene  (intracellular)

456. MNXR9564_i, EC 1.14.11.34
   H(+) + N(omega)-hydroxyarginine + CO(2) + succinate(2-) ⇌ 2-oxoglutarate + dioxygen + L-argininium(1+)  (intracellular)

457. MNXR3069_i, EC 1.1.1.42
   D-threo-isocitrate(3-) + NADP(+) ⇌ CO(2) + 2-oxoglutarate + NADPH  (intracellular)
   Genes: MetaCyc_GIXB_3678_MONOMER or MetaCyc_GIXB_3679_MONOMER

458. phytanoyl-CoA, 2-oxoglutarate:oxygen oxidoreductase (2-hydroxylating), EC 1.14.11.18
   CO(2) + succinate(2-) + 2-hydroxyphytanoyl-CoA(4-) ⇌ 2-oxoglutarate + dioxygen + phytanoyl-CoA(4-)  (intracellular)
   Genes: MetaCyc_GIXB_2760_MONOMER or MetaCyc_GIXB_3429_MONOMER

459. MNXR64142_i, EC 1.14.11.-
   CO(2) + succinate(2-) + a 2-hydroxy-3-methyl-branched 2,3,4-saturated fatty acyl-CoA ⇌ 2-oxoglutarate + dioxygen + a 3-methyl-branched 2,3,4-saturated fatty acyl-CoA  (intracellular)
   Genes: MetaCyc_GIXB_2760_MONOMER or MetaCyc_GIXB_3429_MONOMER

460. MNXR64141_i, EC 6.2.1.-
   diphosphate(3-) + AMP + a 3-methyl-branched 2,3,4-saturated fatty acyl-CoA ⇌ CoA + ATP + a 3-methyl-branched 2,3,4-saturated fatty acid  (intracellular)
   Genes: MetaCyc_GIXB_835_MONOMER or MetaCyc_GIXB_2242_MONOMER or MetaCyc_GIXB_2429_MONOMER or MetaCyc_GIXB_2539_MONOMER or MetaCyc_GIXB_2864_MONOMER or MetaCyc_GIXB_4126_MONOMER or MetaCyc_GIXB_4127_MONOMER

461. L-Lysine:2-oxoglutarate 6-aminotransferase, EC 2.6.1.36
   2-oxoglutarate + L-lysinium(1+) ⇌ allysine zwitterion + L-glutamate  (intracellular)

462. MNXR63924_i, EC 2.4.1.-
   2 H(+) + diphosphate(3-) + AMP + glutamyl-queuosine at position 34 of a tRNAAsp ⇌ ATP + L-glutamate + queuosine at position 34 of a tRNAAsp  (intracellular)
   Genes: MetaCyc_GIXB_4773_MONOMER

463. MNXR61480_i, EC 1.2.7.3
   CO(2) + 2 reduced ferredoxin + succinyl-CoA ⇌ CoA + 2 oxidized ferredoxin + 2-oxoglutarate  (intracellular)

464. MNXR22261_i, EC 1.4.3.19
   H(+) + 2-iminoacetate + hydrogen peroxide ⇌ glycine + dioxygen  (intracellular)
   Genes: MetaCyc_GIXB_680_MONOMER

465. MNXR63160_i, EC 3.4.11.2
   H2O + 4-hydroxy-2-nonenal-[Cys-Gly] conjugate ⇌ glycine + 4-hydroxy-2-nonenal-[L-Cys] conjugate  (intracellular)
   Genes: MetaCyc_GIXB_1600_MONOMER

466. MNXR36124_i, EC 3.4.11.2
   S-alkyl-L-cysteine + glycine ⇌ a [Cys-Gly]-S-conjugate + H2O  (intracellular)
   Genes: MetaCyc_GIXB_1600_MONOMER

467. MNXR20389_i, EC 1.4.4.2
   glycine + a [glycine-cleavage complex H protein] N6-lipoyl-L-lysine ⇌ a [glycine-cleavage complex H protein] N6-aminomethyldihydrolipoyl-L-lysine + CO(2)  (intracellular)
   Genes: MetaCyc_GIXB_5338_MONOMER

468. malonate carboxy-lyase (biotin-independent/biotin-dependent), EC 4.1.1.88, 4.1.1.89
   H(+) + malonate(2-) ⇌ CO(2) + acetate  (intracellular)
   Genes: MetaCyc_GIXB_2498_MONOMER or MetaCyc_GIXB_2500_MONOMER or MetaCyc_GIXB_2501_MONOMER or MetaCyc_GIXB_2502_MONOMER or MetaCyc_GIXB_2504_MONOMER

469. O3-Acetyl-L-serine acetate-lyase (adding hydrogen sulfide), EC 2.5.1.47
   2 H(+) + acetate + L-selenocysteine zwitterion ⇌ H(+) + O-acetyl-L-serine zwitterion + hydrogen selenide  (intracellular)
   Genes: MetaCyc_GIXB_1286_MONOMER or MetaCyc_GIXB_4162_MONOMER

470. MNXR64061_i, EC 6.4.1.3
   H(+) + 2-carboxyl-cerotoyl-CoA ⇌ hexacosanoyl-CoA + CO(2)  (intracellular)
   Genes: MetaCyc_GIXB_3725_MONOMER

471. N-carbamoyl-L-amino acid amidohydrolase, EC 3.5.1.87
   CO(2) + NH4(+) + an L-amino acid ⇌ N-carbamoyl-L-amino acid + H2O  (intracellular)
   Genes: MetaCyc_GIXB_682_MONOMER or MetaCyc_GIXB_1819_MONOMER or MetaCyc_GIXB_2094_MONOMER or MetaCyc_GIXB_2635_MONOMER or MetaCyc_GIXB_3698_MONOMER

472. MNXR22886_i, EC 4.1.1.72
   H(+) + 3-methyl-2-oxobutanoate ⇌ CO(2) + isobutyraldehyde  (intracellular)

473. MNXR22890_i, EC 1.1.1.1
   H(+) + NADH(2-) + isobutyraldehyde ⇌ isobutanol + NAD(+)  (intracellular)
   Genes: MetaCyc_GIXB_88_MONOMER or MetaCyc_GIXB_614_MONOMER or MetaCyc_GIXB_1430_MONOMER or MetaCyc_GIXB_2087_MONOMER or MetaCyc_GIXB_2131_MONOMER or MetaCyc_GIXB_2369_MONOMER or MetaCyc_GIXB_2605_MONOMER or MetaCyc_GIXB_2877_MONOMER or MetaCyc_GIXB_3011_MONOMER or MetaCyc_GIXB_3040_MONOMER or MetaCyc_GIXB_3065_MONOMER or MetaCyc_GIXB_3301_MONOMER or MetaCyc_GIXB_3615_MONOMER or MetaCyc_GIXB_4856_MONOMER or MetaCyc_GIXB_5356_MONOMER

474. Dihydrolipoamide:NAD+ oxidoreductase, EC 1.8.1.4
   H(+) + NADH(2-) + lipoamide ⇌ (R)-dihydrolipoamide + NAD(+)  (intracellular)
   Genes: MetaCyc_GIXB_3821_MONOMER or MetaCyc_GIXB_4029_MONOMER or MetaCyc_GIXB_5501_MONOMER

475. MNXR64215_i, EC 1.1.1.-
   H2O + 2 NAD(+) + UDP-N-acetyl-alpha-D-mannosamine ⇌ 3 H(+) + 2 NADH(2-) + UDP-N-acetyl-beta-D-mannosaminouronate  (intracellular)
   Genes: MetaCyc_GIXB_1425_MONOMER

476. MNXR56888_i, EC 2.4.1.180
   H(+) + UDP + beta-D-ManNAcA-(1->4)-alpha-D-GlcNAc-1-diphospho-ditrans,octacis-undecaprenol ⇌ N-acetyl-D-glucosaminyldiphospho-ditrans,octacis-undecaprenol + UDP-N-acetyl-beta-D-mannosaminouronate  (intracellular)

477. UDP-N-acetyl-D-glucosamine:undecaprenyl-phosphate N-acetyl-D-glucosamine phosphotransferase, EC 2.7.8.33
   UDP-N-acetyl-alpha-D-glucosamine(2-) + ditrans,octacis-undecaprenyl phosphate ⇌ N-acetyl-D-glucosaminyldiphospho-ditrans,octacis-undecaprenol + UMP(2-)  (intracellular)
   Genes: MetaCyc_GIXB_1413_MONOMER

478. RXN-14025
   UMP(2-) + H2O ⇌ uridine + phosphate  (intracellular)

479. MNXR62269_i, EC 2.7.8.-
   UDP-N-acetylmuramoyl-L-alanyl-D-glutamyl-6-carboxy-L-lysyl-D-alanyl-D-alanine + trans,octacis-decaprenyl phosphate ⇌ N-acetylmuramoyl-pentapeptide-diphospho-decaprenol + UMP(2-)  (intracellular)
   Genes: MetaCyc_GIXB_4592_MONOMER

480. MNXR62270_i, EC 2.4.1.227
   H(+) + N-acetylglucosamine--N-acetylmuramyl-(pentapeptide) pyrophosphoryl-decaprenol + UDP ⇌ N-acetylmuramoyl-pentapeptide-diphospho-decaprenol + UDP-N-acetyl-alpha-D-glucosamine(2-)  (intracellular)
   Genes: MetaCyc_GIXB_4589_MONOMER

481. MNXR62354_i, EC 2.4.1.227
   H(+) + N-acetylmuramoyl-L-alanyl-D-glutamyl-L-lysyl-D-alanine-diphosphoundecaprenyl-N-acetylglucosamine + UDP ⇌ N-acetylmuramoyl-L-alanyl-γ-D-glutamyl-L-lysyl- D-alanyl-diphosphoundecaprenol + UDP-N-acetyl-alpha-D-glucosamine(2-)  (intracellular)
   Genes: MetaCyc_GIXB_4589_MONOMER

482. MNXR37391_i, EC 2.7.8.13
   ditrans,octacis-undecaprenyl phosphate + UDP-N-acetylmuramoyl-L-alanyl-γ-D-glutamyl-L-lysyl-D-alanine ⇌ N-acetylmuramoyl-L-alanyl-γ-D-glutamyl-L-lysyl- D-alanyl-diphosphoundecaprenol + UMP(2-)  (intracellular)
   Genes: MetaCyc_GIXB_4592_MONOMER

483. MNXR61617_i, EC 2.7.8.6
   UMP(2-) + α-D-galactosyl-diphosphoundecaprenol ⇌ ditrans,octacis-undecaprenyl phosphate + UDP-alpha-D-galactose  (intracellular)
   Genes: MetaCyc_GIXB_2772_MONOMER

484. MNXR36198_i, EC 2.7.8.13
   UDP-N-acetylmuramoyl-L-alanyl-gamma-D-glutamyl-L-lysyl-D-alanyl-D-alanine(3-) + ditrans,octacis-undecaprenyl phosphate ⇌ undecaprenyldiphosphonato-N-acetylmuramoyl-L-alanyl-D-gamma-glutamyl-L-lysyl-D-alanyl-D-alanine + UMP(2-)  (intracellular)
   Genes: MetaCyc_GIXB_4592_MONOMER

485. MNXR63879_i, EC 2.4.1.44
   H(+) + UDP + galactosyl-glucosyl-(heptosyl)3-Kdo2-lipid A-bisphosphate ⇌ UDP-alpha-D-galactose + glucosyl-(heptosyl)3-Kdo2-lipid A-bisphosphate  (intracellular)

486. MNXR37957_i, EC 2.7.1.-
   H(+) + ADP + glucosyl-(heptosyl)3-Kdo2-lipid A-bisphosphate ⇌ ATP + glucosyl-(heptosyl)3-Kdo2-lipid A-phosphate  (intracellular)

487. MNXR37956_i, EC 2.4.-.-
   H(+) + ADP + glucosyl-(heptosyl)3-Kdo2-lipid A-phosphate ⇌ ADP-L-glycero-beta-D-manno-heptose + glucosyl-(heptosyl)2-Kdo2-lipid A-phosphate  (intracellular)
   Genes: MetaCyc_GIXB_379_MONOMER

488. MNXR37955_i, EC 2.7.1.-
   H(+) + ADP + glucosyl-(heptosyl)2-Kdo2-lipid A-phosphate ⇌ ATP + glucosyl-(heptosyl)2-Kdo2-lipid A  (intracellular)
   Genes: MetaCyc_GIXB_381_MONOMER

489. MNXR63878_i, EC 2.4.1.-
   H(+) + UDP + glucosyl-(heptosyl)2-Kdo2-lipid A ⇌ UDP-D-glucose(2-) + (heptosyl)2-Kdo2-lipid A  (intracellular)
   Genes: MetaCyc_GIXB_380_MONOMER

490. MNXR37951_i, EC 2.-.-.-
   H(+) + ADP + (heptosyl)2-Kdo2-lipid A ⇌ ADP-L-glycero-beta-D-manno-heptose + heptosyl-Kdo2-lipid A  (intracellular)
   Genes: MetaCyc_GIXB_378_MONOMER

491. MNXR37961_i, EC 2.4.-.-
   H(+) + ADP + lipid A-core ⇌ ADP-L-glycero-beta-D-manno-heptose + galactosyl-(glucosyl)3-(heptosyl)3-Kdo2-lipid A-bisphosphate  (intracellular)

492. MNXR63881_i, EC 2.4.1.58
   H(+) + UDP + galactosyl-(glucosyl)3-(heptosyl)3-Kdo2-lipid A-bisphosphate ⇌ UDP-D-glucose(2-) + galactosyl-(glucosyl)2-(heptosyl)3-Kdo2-lipid A-bisphosphate  (intracellular)

493. MNXR63880_i, EC 2.4.1.73
   H(+) + UDP + galactosyl-(glucosyl)2-(heptosyl)3-Kdo2-lipid A-bisphosphate ⇌ UDP-D-glucose(2-) + galactosyl-glucosyl-(heptosyl)3-Kdo2-lipid A-bisphosphate  (intracellular)

494. MNXR63785_i
   H(+) + UDP + alpha,alpha-trehalose ⇌ D-glucopyranose + UDP-D-glucose(2-)  (intracellular)
   Genes: MetaCyc_GIXB_2921_MONOMER or MetaCyc_GIXB_3720_MONOMER

495. MNXR62565_i, EC 3.2.1.-
   starch + H2O ⇌ D-glucopyranose + linear maltodextrin + beta-maltose  (intracellular)
   Genes: MetaCyc_GIXB_3721_MONOMER

496. MNXR63227_i, EC 3.2.1.68
   H2O + glycogen ⇌ linear maltodextrin  (intracellular)
   Genes: MetaCyc_GIXB_3716_MONOMER

497. MNXR61837_i, EC 5.4.99.15
   linear maltodextrin ⇌ a maltooligosyl-trehalose  (intracellular)
   Genes: MetaCyc_GIXB_3714_MONOMER

498. MNXR61690_i, EC 3.2.1.141
   alpha,alpha-trehalose + linear maltodextrin ⇌ a maltooligosyl-trehalose  (intracellular)
   Genes: MetaCyc_GIXB_3721_MONOMER or MetaCyc_GIXB_3712_MONOMER

499. MNXR62566_i, EC 2.4.1.25
   linear maltodextrin + alpha-D-glucose ⇌ linear maltodextrin + beta-maltose  (intracellular)
   Genes: MetaCyc_GIXB_3713_MONOMER

500. 1,4-alpha-D-Glucan:orthophosphate alpha-D-glucosyltransferase, EC 2.4.1.1
   linear maltodextrin + phosphate ⇌ linear maltodextrin + alpha-D-glucose 1-phosphate(2-)  (intracellular)
   Genes: MetaCyc_GIXB_5176_MONOMER

501. alpha,alpha-trehalose:phosphate alpha-D-glucosyltransferase, EC 2.4.1.231
   alpha,alpha-trehalose + phosphate ⇌ alpha-D-glucose 1-phosphate(2-) + alpha-D-glucose  (intracellular)
   Genes: MetaCyc_GIXB_2921_MONOMER or MetaCyc_GIXB_3720_MONOMER

502. MNXR14470_i, EC 3.2.1.-, 3.2.1.20, 3.2.1.3
   H2O + nigerose ⇌ 2 alpha-D-glucose  (intracellular)
   Genes: MetaCyc_GIXB_1250_MONOMER or MetaCyc_GIXB_1794_MONOMER or MetaCyc_GIXB_4486_MONOMER